Path2Models BMID000000140776: Vitamin B6 metabolism
Organism: Lactobacillus acidophilus (strain 30SC)
10 reactions and 5 genes.
The model assigns no subsystems; reactions are grouped by the KEGG pathway of their KEGG reaction, so a group may be only a fragment of its pathway. Arrows are two-way because the pipeline did not curate directions.

reaction | equation | compartment | EC | gene rule | PMID
MNXR4534_i: ATP:pyridoxal 5'-phosphotransferase | H(+) + pyridoxamine 5'-phosphate(1-) + ADP <-> ATP + pyridoxaminium(1+) | intracellular | 2.7.1.35 | LAC30SC_05070 or MetaCyc_GHOY_1035_MONOMER | -
MNXR3064_i: pyridoxamine-5'-phosphate phosphohydrolase | H2O + pyridoxamine 5'-phosphate(1-) <-> pyridoxaminium(1+) + phosphate | intracellular | 3.1.3.74 | LAC30SC_05070 | -
MNXR4539_i: ATP:pyridoxine 5'-phosphotransferase | H(+) + pyridoxine 5'-phosphate(2-) + ADP <-> ATP + pyridoxine | intracellular | 2.7.1.-, 2.7.1.35 | LAC30SC_05070 or MetaCyc_GHOY_1035_MONOMER | -
MNXR4141_i: pyridoxine-5'-phosphate phosphohydrolase | H2O + pyridoxine 5'-phosphate(2-) <-> pyridoxine + phosphate | intracellular | 3.1.3.74 | LAC30SC_05070 | -
MNXR239_i: O-Phospho-4-hydroxy-L-threonine phospho-lyase (adding water) | H2O + 4-(phosphonooxy)-L-threonine <-> 4-hydroxy-L-threonine + phosphate | intracellular | 4.2.3.1 | LAC30SC_06785 | -
MNXR4532_i: Pyridoxamine-5'-phosphate:oxygen oxidoreductase (deaminating) | H2O + pyridoxamine 5'-phosphate(1-) + dioxygen <-> NH4(+) + pyridoxal 5'-phosphate + hydrogen peroxide | intracellular | 1.4.3.5 | - | -
MNXR4538_i: ATP:pyridoxal 5'-phosphotransferase | H(+) + pyridoxal 5'-phosphate + ADP <-> ATP + pyridoxal | intracellular | 2.7.1.35 | LAC30SC_05070 or MetaCyc_GHOY_1035_MONOMER | -
MNXR4543_i: pyridoxal-5'-phosphate phosphohydrolase | pyridoxal + phosphate <-> pyridoxal 5'-phosphate + H2O | intracellular | 3.1.3.74 | LAC30SC_05070 | -
MNXR4138_i: Pyridoxine 5-phosphate:oxygen oxidoreductase | dioxygen + pyridoxine 5'-phosphate(2-) <-> pyridoxal 5'-phosphate + hydrogen peroxide | intracellular | 1.4.3.5 | - | -
MNXR6819_i: Pyridoxal:NAD+ 4-oxidoreductase | H(+) + NADH(2-) + 4-pyridoxolactone <-> pyridoxal + NAD(+) | intracellular | 1.1.1.107 | MetaCyc_GHOY_702_MONOMER or MetaCyc_GHOY_1719_MONOMER | -